NT5004 (franciscozorrilla/melanie_screen_GEMs): Glycine and Serine Metabolism
Organism: an organism or community that the file does not name
11 reactions and 11 genes.
The model file names no subsystems; reactions are grouped by the subsystem or pathway that their identifiers have in BiGG, VMH, KEGG or MetaCyc, so a group may be only a fragment of its pathway.

- NADP+ + D-Serine <=> 2-Aminomalonate semialdehyde + H+ + NADPH in the cytosol. D-serine dehydrogenase, encoded by NZ_CP040530_1_3117.
- NADP+ + L-Serine <=> 2-Aminomalonate semialdehyde + H+ + NADPH in the cytosol. L-serine dehydrogenase (EC 1.1.1.276), encoded by NZ_CP040530_1_3117.
- ATP + (R)-Glycerate => D-Glycerate 2-phosphate + ADP + H+ in the cytosol. Glycerate kinase (EC 2.7.1.31), encoded by NZ_CP040530_1_4171.
- 3-Phospho-D-glycerate + NAD+ => 3-Phosphohydroxypyruvate + H+ + NADH in the cytosol. Phosphoglycerate dehydrogenase (EC 1.1.1.95), encoded by NZ_CP040530_1_3878.
- 3-Phosphohydroxypyruvate + L-Glutamate => 2-Oxoglutarate + O-Phospho-L-serine in the cytosol. Phosphoserine transaminase (EC 2.6.1.52), encoded by NZ_CP040530_1_3879.
- H2O + O-Phospho-L-serine => Phosphate + L-Serine in the cytosol. Phosphoserine phosphatase (L-serine) (EC 3.1.3.3), encoded by NZ_CP040530_1_3551.
- L-Serine + 5,6,7,8-Tetrahydrofolate <=> Glycine + H2O + 5,10-Methylenetetrahydrofolate in the cytosol. Glycine hydroxymethyltransferase, reversible (EC 2.1.2.1), encoded by NZ_CP040530_1_3456.
- Acetyl-CoA + Glycine <=> L-2-Amino-3-oxobutanoate + CoA in the cytosol. Glycine C-acetyltransferase (EC 2.3.1.37), encoded by NZ_CP040530_1_3587 or NZ_CP040530_1_4104.
- L-Serine => Ammonium + Pyruvate in the cytosol. L-serine deaminase (EC 4.3.1.19), encoded by NZ_CP040530_1_2586 or NZ_CP040530_1_4227.
- D-Serine => Ammonium + Pyruvate in the cytosol. D-serine deaminase (EC 4.3.1.18), encoded by NZ_CP040530_1_2586.
- NAD+ + L-Threonine => L-2-Amino-3-oxobutanoate + H+ + NADH in the cytosol. L-threonine dehydrogenase (EC 1.1.1.103), encoded by NZ_CP040530_1_2331.